iHsaEC21_CLEAN_with_HMPV_VBOF (MSBIDynamics/HMPV-Host-VBOF): Urea cycle/amino group metabolism
Organism: an organism or community that the file does not name
12 reactions and 10 genes.
The model file names no subsystems; reactions are grouped by the subsystem or pathway that their identifiers have in BiGG, VMH, KEGG or MetaCyc, so a group may be only a fragment of its pathway.

- L-Arginine + glycine <-> Guanidinoacetate + L-ornithine in the CCO-CYTOSOL. glycine amidinotransferase (c) (EC 2.1.4.1), encoded by GATM.
- Guanidinoacetate + S-Adenosyl-L-methionine <-> Creatine + H+ + S-adenosyl-L-homocysteine in the CCO-CYTOSOL. guanidinoacetate N-methyltransferase (c) (EC 2.1.1.2), encoded by GAMT or GAMT.
- Creatine + ATP <-> Phosphocreatine + ADP in the CCO-CYTOSOL. ATP Creatine kinase (c) (EC 2.7.3.2), encoded by CKB or CKM or (CKB and CKM).
- Creatine [CCO-CYTOSOL] -> Creatine [CCO-MIT-LUM]. Creatine transport to/from mitochondria via diffusion, no gene assigned.
- Creatine + ATP <-> Phosphocreatine + ADP in the CCO-MIT-LUM. ATP Creatine kinase (EC 2.7.3.2), encoded by CKMT1B or CKMT2.
- Phosphocreatine [CCO-MIT-LUM] -> Phosphocreatine [CCO-CYTOSOL]. Phosphocreatine transport to/from mitochondria via diffusion, no gene assigned.
- Bicarbonate + H+ <-> CO2 + H2O in the CCO-MIT-LUM. HCO3 equilibration reaction (EC 4.2.1.1), no gene assigned.
- Carbamoyl phosphate + L-ornithine -> L-Citrulline + H+ + Phosphate in the CCO-MIT-LUM. ornithine carbamoyltransferase, irreversible (EC 2.1.3.3), encoded by OTC.
- 2-Oxoglutarate + L-ornithine <-> L-Glutamate + L-glutamate-5-semialdehyde in the CCO-MIT-LUM. ornithine transaminase reversible (m) (EC 2.6.1.13), encoded by OAT.
- ATP + L-Glutamate -> ADP + L-Glutamate 5-phosphate in the CCO-MIT-LUM. glutamate 5-kinase (m) (EC 2.7.2.11), encoded by ALDH18A1.
- NADPH + L-Glutamate 5-phosphate + H+ -> L-glutamate-5-semialdehyde + Phosphate + NADP+ in the CCO-MIT-LUM. glutamate-5-semialdehyde dehydrogenase (m) (EC 1.2.1.41), encoded by ALDH18A1.
- S-Adenosylmethioninamine + Spermidine -> H+ + Spermine + S-methyl-5'-thioadenosine in the CCO-CYTOSOL. spermine synthase (EC 2.5.1.22, 2.5.1.16), encoded by SMS.